Pathway: Fatty acid metabolism - Neisseria cinerea
KEGG pathway ncz01212
Organism: Neisseria cinerea (Prokaryotes > Bacteria > Betaproteobacteria > Neisseria)
Derived from the reference map by orthology, which does not show that the pathway is active here.
Class: Pathway map

Fatty acid biosynthesis, elongation (module M00083, complete in this genome):
1. Acetyl-[acyl-carrier protein] + Malonyl-[acyl-carrier protein] => Acetoacetyl-[acp]. Acetyl-[acyl-carrier protein] + Malonyl-[acyl-carrier protein] <=> Acetoacetyl-[acp] + CO2 + Acyl-carrier protein (R04355, EC 2.3.1.179, 2.3.1.41). Catalysed by 3-oxoacyl-[acyl-carrier-protein] synthase I: fabF2_2 (NCTC10294_01176); 3-oxoacyl-[acyl-carrier-protein] synthase II: fabF2_1 (NCTC10294_01166), fabF (NCTC10294_01731).
2. Acetoacetyl-[acp] => (3R)-3-Hydroxybutanoyl-[acyl-carrier protein]. (3R)-3-Hydroxybutanoyl-[acyl-carrier protein] + NADP+ <=> Acetoacetyl-[acp] + NADPH + H+ (R04533, EC 1.1.1.100). Catalysed by 3-oxoacyl-[acyl-carrier protein] reductase: fabG-1 (NCTC10294_01165), fabG (NCTC10294_01786).
3. (3R)-3-Hydroxybutanoyl-[acyl-carrier protein] => But-2-enoyl-[acyl-carrier protein]. (3R)-3-Hydroxybutanoyl-[acyl-carrier protein] <=> But-2-enoyl-[acyl-carrier protein] + H2O (R04428, EC 4.2.1.59). Catalysed by 3-hydroxyacyl-[acyl-carrier-protein] dehydratase: fabZ (NCTC10294_01696).
4. But-2-enoyl-[acyl-carrier protein] => Butyryl-[acp]. Butyryl-[acp] + NAD+ <=> But-2-enoyl-[acyl-carrier protein] + NADH + H+ (R04429, EC 1.3.1.9). Catalysed by enoyl-[acyl-carrier protein] reductase I: fabI (NCTC10294_00049). Alternatively: Butyryl-[acp] + NADP+ <=> But-2-enoyl-[acyl-carrier protein] + NADPH + H+ (R04430, EC 1.3.1.10). Catalysed by enoyl-[acyl-carrier protein] reductase I: fabI.
5. Butyryl-[acp] + Malonyl-[acyl-carrier protein] => 3-Oxohexanoyl-[acp]. Butyryl-[acp] + Malonyl-[acyl-carrier protein] <=> 3-Oxohexanoyl-[acp] + CO2 + Acyl-carrier protein (R04952, EC 2.3.1.179, 2.3.1.41). Catalysed by 3-oxoacyl-[acyl-carrier-protein] synthase I: fabF2_2; 3-oxoacyl-[acyl-carrier-protein] synthase II: fabF2_1, fabF.
6. 3-Oxohexanoyl-[acp] => (3R)-3-Hydroxyhexanoyl-[acyl-carrier protein]. (3R)-3-Hydroxyhexanoyl-[acyl-carrier protein] + NADP+ <=> 3-Oxohexanoyl-[acp] + NADPH + H+ (R04953, EC 1.1.1.100). Catalysed by 3-oxoacyl-[acyl-carrier protein] reductase: fabG-1, fabG.
7. (3R)-3-Hydroxyhexanoyl-[acyl-carrier protein] => trans-Hex-2-enoyl-[acp]. (3R)-3-Hydroxyhexanoyl-[acyl-carrier protein] <=> trans-Hex-2-enoyl-[acp] + H2O (R04954, EC 4.2.1.59). Catalysed by 3-hydroxyacyl-[acyl-carrier-protein] dehydratase: fabZ.
8. trans-Hex-2-enoyl-[acp] => Hexanoyl-[acp]. Hexanoyl-[acp] + NAD+ <=> trans-Hex-2-enoyl-[acp] + NADH + H+ (R04955, EC 1.3.1.9). Catalysed by enoyl-[acyl-carrier protein] reductase I: fabI. Alternatively: Hexanoyl-[acp] + NADP+ <=> trans-Hex-2-enoyl-[acp] + NADPH + H+ (R04956, EC 1.3.1.10). Catalysed by enoyl-[acyl-carrier protein] reductase I: fabI.
9. Hexanoyl-[acp] + Malonyl-[acyl-carrier protein] => 3-Oxooctanoyl-[acp]. Hexanoyl-[acp] + Malonyl-[acyl-carrier protein] <=> 3-Oxooctanoyl-[acp] + CO2 + Acyl-carrier protein (R04957, EC 2.3.1.179, 2.3.1.41). Catalysed by 3-oxoacyl-[acyl-carrier-protein] synthase I: fabF2_2; 3-oxoacyl-[acyl-carrier-protein] synthase II: fabF2_1, fabF.
10. 3-Oxooctanoyl-[acp] => (3R)-3-Hydroxyoctanoyl-[acyl-carrier protein]. (3R)-3-Hydroxyoctanoyl-[acyl-carrier protein] + NADP+ <=> 3-Oxooctanoyl-[acp] + NADPH + H+ (R04536, EC 1.1.1.100). Catalysed by 3-oxoacyl-[acyl-carrier protein] reductase: fabG-1, fabG.
11. (3R)-3-Hydroxyoctanoyl-[acyl-carrier protein] => trans-Oct-2-enoyl-[acp]. (3R)-3-Hydroxyoctanoyl-[acyl-carrier protein] <=> trans-Oct-2-enoyl-[acp] + H2O (R04537, EC 4.2.1.59). Catalysed by 3-hydroxyacyl-[acyl-carrier-protein] dehydratase: fabZ.
12. trans-Oct-2-enoyl-[acp] => Octanoyl-[acp]. Octanoyl-[acp] + NAD+ <=> trans-Oct-2-enoyl-[acp] + NADH + H+ (R04958, EC 1.3.1.9). Catalysed by enoyl-[acyl-carrier protein] reductase I: fabI. Alternatively: Octanoyl-[acp] + NADP+ <=> trans-Oct-2-enoyl-[acp] + NADPH + H+ (R04959, EC 1.3.1.10). Catalysed by enoyl-[acyl-carrier protein] reductase I: fabI.
13. Octanoyl-[acp] + Malonyl-[acyl-carrier protein] => 3-Oxodecanoyl-[acp]. Octanoyl-[acp] + Malonyl-[acyl-carrier protein] <=> 3-Oxodecanoyl-[acp] + CO2 + Acyl-carrier protein (R04960, EC 2.3.1.179, 2.3.1.41). Catalysed by 3-oxoacyl-[acyl-carrier-protein] synthase I: fabF2_2; 3-oxoacyl-[acyl-carrier-protein] synthase II: fabF2_1, fabF.
14. 3-Oxodecanoyl-[acp] => (3R)-3-Hydroxydecanoyl-[acyl-carrier protein]. (3R)-3-Hydroxydecanoyl-[acyl-carrier protein] + NADP+ <=> 3-Oxodecanoyl-[acp] + NADPH (R04534, EC 1.1.1.100). Catalysed by 3-oxoacyl-[acyl-carrier protein] reductase: fabG-1, fabG.
15. (3R)-3-Hydroxydecanoyl-[acyl-carrier protein] => trans-Dec-2-enoyl-[acp]. (3R)-3-Hydroxydecanoyl-[acyl-carrier protein] <=> trans-Dec-2-enoyl-[acp] + H2O (R04535, EC 4.2.1.59). Catalysed by 3-hydroxyacyl-[acyl-carrier-protein] dehydratase: fabZ.
16. trans-Dec-2-enoyl-[acp] => Decanoyl-[acp]. Decanoyl-[acp] + NAD+ <=> trans-Dec-2-enoyl-[acp] + NADH + H+ (R04961, EC 1.3.1.9). Catalysed by enoyl-[acyl-carrier protein] reductase I: fabI. Alternatively: Decanoyl-[acp] + NADP+ <=> trans-Dec-2-enoyl-[acp] + NADPH + H+ (R04962, EC 1.3.1.10). Catalysed by enoyl-[acyl-carrier protein] reductase I: fabI.
17. Decanoyl-[acp] + Malonyl-[acyl-carrier protein] => 3-Oxododecanoyl-[acp]. Decanoyl-[acp] + Malonyl-[acyl-carrier protein] <=> 3-Oxododecanoyl-[acp] + CO2 + Acyl-carrier protein (R04963, EC 2.3.1.179, 2.3.1.41). Catalysed by 3-oxoacyl-[acyl-carrier-protein] synthase I: fabF2_2; 3-oxoacyl-[acyl-carrier-protein] synthase II: fabF2_1, fabF.
18. 3-Oxododecanoyl-[acp] => (3R)-3-Hydroxydodecanoyl-[acyl-carrier protein]. (3R)-3-Hydroxydodecanoyl-[acyl-carrier protein] + NADP+ <=> 3-Oxododecanoyl-[acp] + NADPH + H+ (R04964, EC 1.1.1.100). Catalysed by 3-oxoacyl-[acyl-carrier protein] reductase: fabG-1, fabG.
19. (3R)-3-Hydroxydodecanoyl-[acyl-carrier protein] => trans-Dodec-2-enoyl-[acp]. (3R)-3-Hydroxydodecanoyl-[acyl-carrier protein] <=> trans-Dodec-2-enoyl-[acp] + H2O (R04965, EC 4.2.1.59). Catalysed by 3-hydroxyacyl-[acyl-carrier-protein] dehydratase: fabZ.
20. trans-Dodec-2-enoyl-[acp] => Dodecanoyl-[acyl-carrier protein]. Dodecanoyl-[acyl-carrier protein] + NAD+ <=> trans-Dodec-2-enoyl-[acp] + NADH + H+ (R04724, EC 1.3.1.9). Catalysed by enoyl-[acyl-carrier protein] reductase I: fabI. Alternatively: Dodecanoyl-[acyl-carrier protein] + NADP+ <=> trans-Dodec-2-enoyl-[acp] + NADPH + H+ (R04725, EC 1.3.1.10). Catalysed by enoyl-[acyl-carrier protein] reductase I: fabI.
21. Dodecanoyl-[acyl-carrier protein] + Malonyl-[acyl-carrier protein] => 3-Oxotetradecanoyl-[acp]. Dodecanoyl-[acyl-carrier protein] + Malonyl-[acyl-carrier protein] <=> 3-Oxotetradecanoyl-[acp] + CO2 + Acyl-carrier protein (R04726, EC 2.3.1.179, 2.3.1.41). Catalysed by 3-oxoacyl-[acyl-carrier-protein] synthase I: fabF2_2; 3-oxoacyl-[acyl-carrier-protein] synthase II: fabF2_1, fabF.
22. 3-Oxotetradecanoyl-[acp] => (3R)-3-Hydroxytetradecanoyl-[acyl-carrier protein]. (3R)-3-Hydroxytetradecanoyl-[acyl-carrier protein] + NADP+ <=> 3-Oxotetradecanoyl-[acp] + NADPH + H+ (R04566, EC 1.1.1.100). Catalysed by 3-oxoacyl-[acyl-carrier protein] reductase: fabG-1, fabG.
23. (3R)-3-Hydroxytetradecanoyl-[acyl-carrier protein] => trans-Tetradec-2-enoyl-[acp]. (3R)-3-Hydroxytetradecanoyl-[acyl-carrier protein] <=> trans-Tetradec-2-enoyl-[acp] + H2O (R04568, EC 4.2.1.59). Catalysed by 3-hydroxyacyl-[acyl-carrier-protein] dehydratase: fabZ.
24. trans-Tetradec-2-enoyl-[acp] => Tetradecanoyl-[acp]. Tetradecanoyl-[acp] + NAD+ <=> trans-Tetradec-2-enoyl-[acp] + NADH + H+ (R04966, EC 1.3.1.9). Catalysed by enoyl-[acyl-carrier protein] reductase I: fabI. Alternatively: Tetradecanoyl-[acp] + NADP+ <=> trans-Tetradec-2-enoyl-[acp] + NADPH + H+ (R04967, EC 1.3.1.10). Catalysed by enoyl-[acyl-carrier protein] reductase I: fabI.
25. Tetradecanoyl-[acp] + Malonyl-[acyl-carrier protein] => 3-Oxohexadecanoyl-[acp]. Tetradecanoyl-[acp] + Malonyl-[acyl-carrier protein] <=> 3-Oxohexadecanoyl-[acp] + CO2 + Acyl-carrier protein (R04968, EC 2.3.1.179, 2.3.1.41). Catalysed by 3-oxoacyl-[acyl-carrier-protein] synthase I: fabF2_2; 3-oxoacyl-[acyl-carrier-protein] synthase II: fabF2_1, fabF.
26. 3-Oxohexadecanoyl-[acp] => (3R)-3-Hydroxypalmitoyl-[acyl-carrier protein]. (3R)-3-Hydroxypalmitoyl-[acyl-carrier protein] + NADP+ <=> 3-Oxohexadecanoyl-[acp] + NADPH + H+ (R04543, EC 1.1.1.100). Catalysed by 3-oxoacyl-[acyl-carrier protein] reductase: fabG-1, fabG.
27. (3R)-3-Hydroxypalmitoyl-[acyl-carrier protein] => trans-Hexadec-2-enoyl-[acp]. (3R)-3-Hydroxypalmitoyl-[acyl-carrier protein] <=> trans-Hexadec-2-enoyl-[acp] + H2O (R04544, EC 4.2.1.59). Catalysed by 3-hydroxyacyl-[acyl-carrier-protein] dehydratase: fabZ.
28. trans-Hexadec-2-enoyl-[acp] => Hexadecanoyl-[acp]. Hexadecanoyl-[acp] + NAD+ <=> trans-Hexadec-2-enoyl-[acp] + NADH + H+ (R04969, EC 1.3.1.9). Catalysed by enoyl-[acyl-carrier protein] reductase I: fabI. Alternatively: Hexadecanoyl-[acp] + NADP+ <=> trans-Hexadec-2-enoyl-[acp] + NADPH + H+ (R04970, EC 1.3.1.10). Catalysed by enoyl-[acyl-carrier protein] reductase I: fabI.

Fatty acid biosynthesis, initiation (module M00082, complete in this genome):
1. Acetyl-CoA => Malonyl-CoA. ATP + Acetyl-CoA + HCO3- <=> ADP + Orthophosphate + Malonyl-CoA (R00742, EC 6.4.1.2). Catalysed by acetyl-CoA carboxylase, biotin carboxylase subunit: accC (NCTC10294_01321); acetyl-CoA carboxylase carboxyl transferase subunit alpha: accA (NCTC10294_00754); acetyl-CoA carboxylase carboxyl transferase subunit beta: accD (NCTC10294_00312); acetyl-CoA carboxylase biotin carboxyl carrier protein: accB (NCTC10294_01319).
2. Malonyl-CoA => Malonyl-[acyl-carrier protein]. Malonyl-CoA + Acyl-carrier protein <=> CoA + Malonyl-[acyl-carrier protein] (R01626, EC 2.3.1.39). Catalysed by [acyl-carrier-protein] S-malonyltransferase: fabD (NCTC10294_01789).
3. From the substrate of step 1: Acetyl-CoA => Acetyl-[acyl-carrier protein]. Reaction R01624. No gene is listed for this step.
4. Acetyl-[acyl-carrier protein] + Malonyl-[acyl-carrier protein] => Acetoacetyl-[acp]. Reaction R04355 (fabF2_2, fabF2_1, fabF), as in step 1 of module M00083.
Alternative to steps 3-4: Acetyl-CoA + Malonyl-[acyl-carrier protein] => Acetoacetyl-[acp]. Acetyl-CoA + Malonyl-[acyl-carrier protein] <=> Acetoacetyl-[acp] + CoA + CO2 (R10707, EC 2.3.1.180). Catalysed by 3-oxoacyl-[acyl-carrier-protein] synthase III: fabH (NCTC10294_01791).

Further reactions:
Hexadecanoic acid => Palmitoyl-CoA. ATP + Hexadecanoic acid + CoA <=> AMP + Palmitoyl-CoA + Diphosphate (R01280, EC 6.2.1.3). Catalysed by long-chain-fatty-acid---CoA ligase: fadD_1 (NCTC10294_00634), fadD_2 (NCTC10294_01020).
Hexadecanoyl-[acp] => 3-Oxostearoyl-[acp]. Hexadecanoyl-[acp] + Malonyl-[acyl-carrier protein] <=> 3-Oxostearoyl-[acp] + Acyl-carrier protein + CO2 (R07762, EC 2.3.1.179, 2.3.1.41). Catalysed by 3-oxoacyl-[acyl-carrier-protein] synthase I: fabF2_2; 3-oxoacyl-[acyl-carrier-protein] synthase II: fabF2_1, fabF.
3-Oxostearoyl-[acp] => (3R)-3-Hydroxyoctadecanoyl-[acyl-carrier protein]. 3-Oxostearoyl-[acp] + NADPH + H+ <=> (3R)-3-Hydroxyoctadecanoyl-[acyl-carrier protein] + NADP+ (R07763, EC 1.1.1.100). Catalysed by 3-oxoacyl-[acyl-carrier protein] reductase: fabG-1, fabG.
(3R)-3-Hydroxyoctadecanoyl-[acyl-carrier protein] => (2E)-Octadecenoyl-[acp]. (3R)-3-Hydroxyoctadecanoyl-[acyl-carrier protein] <=> (2E)-Octadecenoyl-[acp] + H2O (R07764, EC 2.3.1.-, 4.2.1.-). Catalysed by 3-hydroxyacyl-[acyl-carrier-protein] dehydratase: fabZ.
(2E)-Octadecenoyl-[acp] => Octadecanoyl-[acyl-carrier protein]. (2E)-Octadecenoyl-[acp] + NADH + H+ <=> Octadecanoyl-[acyl-carrier protein] + NAD+ (R07765, EC 1.3.1.9). Catalysed by enoyl-[acyl-carrier protein] reductase I: fabI.

Modules complete in this genome:
beta-Oxidation, acyl-CoA synthesis (M00086)
Fatty acid biosynthesis, initiation (M00082)
Fatty acid biosynthesis, elongation (M00083)
